AGORA2 Helicobacter pylori GAM252T: Glyoxylate and dicarboxylate metabolism
Organism: Helicobacter pylori GAM252T
3 reactions and 2 genes.
Reactions are grouped by the subsystem they have in other AGORA2 strains.

1. Glycolate oxidase, EC 1.1.3.15
   glycolate + O2 => glyoxylate + Hydrogen peroxide  (cytoplasm)
   Genes: HMPREF1414_RS09085

2. Glyoxylate Oxidase
   glyoxylate + H2O + NAD+ => 2 H+ + NADH + oxalate(2-)  (cytoplasm)
   Genes: WP_001950236.1

3. (S)-2-Hydroxy-acid:oxygen 2-oxidoreductase
   O2 + (S)-2-Hydroxy acid <=> 2-Oxocarboxylate + Hydrogen peroxide  (cytoplasm)
   Genes: HMPREF1414_RS09085